One subsystem of HalomonasProkkamodelV1 (EnuhBlaise/Halomonas-elongata-Genome-Scale-Model), a genome-scale metabolic model of an organism or community that the file does not name: 123 reactions and 127 genes.
The model file names no subsystems; reactions are grouped by the subsystem or pathway that their identifiers have in BiGG, VMH, KEGG or MetaCyc, so a group may be only a fragment of its pathway.

1. 2  hydroxymethyl phenol transport inout via proton symport
   H+ [extracellular space] + 2 Hydroxymethyl phenol [extracellular space] <=> H+ [cytosol] + 2 Hydroxymethyl phenol [cytosol]

2. 5 Methylthio D ribose transport inout via proton symport
   5-Methylthio-D-ribose [extracellular space] + H+ [extracellular space] <=> 5-Methylthio-D-ribose [cytosol] + H+ [cytosol]

3. L arabinitol transport via passive diffusion
   L Arabinitol [extracellular space] <=> L Arabinitol [cytosol]

4. N-Acetyl-D-glucosamine transport via PEP:Pyr PTS
   Phosphoenolpyruvate [cytosol] + N-Acetyl-D-glucosamine [extracellular space] => N-Acetyl-D-glucosamine 6-phosphate [cytosol] + Pyruvate [cytosol]
   Genes: JKPJFFLP_00775 and JKPJFFLP_01106

5. Adenosine transport in via proton symport
   Adenosine [extracellular space] + H+ [extracellular space] => Adenosine [cytosol] + H+ [cytosol]
   Genes: JKPJFFLP_01681

6. L-alanine transport via ABC system
   ATP [cytosol] + H2O [cytosol] + L-Alanine [extracellular space] => ADP [cytosol] + L-Alanine [cytosol] + H+ [cytosol] + Phosphate [cytosol]
   Genes: (JKPJFFLP_02621 and JKPJFFLP_02797 and JKPJFFLP_02798 and JKPJFFLP_03558) or (JKPJFFLP_02623 and JKPJFFLP_03557 and JKPJFFLP_03558 and JKPJFFLP_04430)

7. L-arabinose transport via ABC system, EC 3.6.3.17
   ATP [cytosol] + H2O [cytosol] + L-Arabinose [extracellular space] => ADP [cytosol] + L-Arabinose [cytosol] + H+ [cytosol] + Phosphate [cytosol]
   Genes: JKPJFFLP_03808 or JKPJFFLP_04404

8. L-arabinose transport via proton symport
   L-Arabinose [extracellular space] + H+ [extracellular space] <=> L-Arabinose [cytosol] + H+ [cytosol]
   Genes: JKPJFFLP_03631

9. Arbutin transport via PEPPyr PTS
   Phosphoenolpyruvate [cytosol] + Arbutin [extracellular space] => Arbutin 6-phosphate [cytosol] + Pyruvate [cytosol]
   Genes: JKPJFFLP_00775 and JKPJFFLP_01106

10. L-aspartate transport via ABC system, EC 3.6.3.21
   ATP [cytosol] + H2O [cytosol] + L-Aspartate [extracellular space] => ADP [cytosol] + L-Aspartate [cytosol] + H+ [cytosol] + Phosphate [cytosol]
   Genes: JKPJFFLP_03322

11. Beta Alanine transport in via proton symport
   Beta-Alanine [extracellular space] + H+ [extracellular space] => Beta-Alanine [cytosol] + H+ [cytosol]
   Genes: JKPJFFLP_01667

12. Butanesulfonate transport via ABC system
   ATP [cytosol] + H2O [cytosol] + Butanesulfonate [extracellular space] => ADP [cytosol] + H+ [cytosol] + Phosphate [cytosol] + Butanesulfonate [cytosol]
   Genes: JKPJFFLP_01672 and JKPJFFLP_04427

13. Calcium efflux  via ABC system, EC 3.6.3, 3.6.3.8
   ATP [cytosol] + Calcium [cytosol] + H2O [cytosol] => ADP [cytosol] + H+ [cytosol] + Phosphate [cytosol] + Calcium [extracellular space]
   Genes: JKPJFFLP_01373

14. Calcium transport inout via proton antiporter
   Calcium [cytosol] + H+ [extracellular space] <=> H+ [cytosol] + Calcium [extracellular space]
   Genes: JKPJFFLP_00393

15. Cadminum transport out via antiport
   Cadmium [cytosol] + H+ [extracellular space] + Potassium [extracellular space] => H+ [cytosol] + Potassium [cytosol] + Cadmium [extracellular space]
   Genes: JKPJFFLP_03248

16. Choline transport via ABC system
   ATP [cytosol] + H2O [cytosol] + Choline [extracellular space] => ADP [cytosol] + Choline [cytosol] + H+ [cytosol] + Phosphate [cytosol]
   Genes: JKPJFFLP_03322 or JKPJFFLP_05104 or (JKPJFFLP_03845 and JKPJFFLP_03847) or (JKPJFFLP_03845 and JKPJFFLP_03846 and JKPJFFLP_03847)

17. Choline sulfate transport in via ABC system
   ATP [cytosol] + H2O [cytosol] + Choline sulfate [extracellular space] => ADP [cytosol] + H+ [cytosol] + Phosphate [cytosol] + Choline sulfate [cytosol]
   Genes: JKPJFFLP_03845 and JKPJFFLP_03846 and JKPJFFLP_03847

18. L-carnitine transport via ABC system
   ATP [cytosol] + H2O [cytosol] + L-Carnitine [extracellular space] => ADP [cytosol] + L-Carnitine [cytosol] + H+ [cytosol] + Phosphate [cytosol]
   Genes: JKPJFFLP_03322 or JKPJFFLP_05104 or (JKPJFFLP_03845 and JKPJFFLP_03847) or (JKPJFFLP_03845 and JKPJFFLP_03846 and JKPJFFLP_03847)

19. Chromate transport out via proton antiport
   H+ [extracellular space] + Chromate [cytosol] => H+ [cytosol] + Chromate [extracellular space]
   Genes: JKPJFFLP_03533 or JKPJFFLP_03534

20. Cytosine transport in via proton symport
   Cytosine [extracellular space] + H+ [extracellular space] => Cytosine [cytosol] + H+ [cytosol]
   Genes: JKPJFFLP_01681 or JKPJFFLP_05334

21. Crotonobetaine transport in via ABC system
   ATP [cytosol] + H2O [cytosol] + Crotonobetaine [extracellular space] => ADP [cytosol] + Crotonobetaine [cytosol] + H+ [cytosol] + Phosphate [cytosol]
   Genes: JKPJFFLP_03845 and JKPJFFLP_03846 and JKPJFFLP_03847

22. Copper export via ATPase, EC 3.6.3.4
   ATP [cytosol] + Cu2+ [cytosol] + H2O [cytosol] => ADP [cytosol] + H+ [cytosol] + Phosphate [cytosol] + Cu2+ [extracellular space]
   Genes: JKPJFFLP_03688 or JKPJFFLP_04186

23. Diacetyl transport out via proton antiport
   H+ [extracellular space] + Diacetyl [cytosol] => H+ [cytosol] + Diacetyl [extracellular space]

24. D-alanine transport via proton symport
   D-Alanine [extracellular space] + H+ [extracellular space] <=> D-Alanine [cytosol] + H+ [cytosol]
   Genes: JKPJFFLP_01667

25. Dipeptide transport via ABC system  cgly
   ATP [cytosol] + H2O [cytosol] + Cys-Gly [extracellular space] => ADP [cytosol] + Cys-Gly [cytosol] + H+ [cytosol] + Phosphate [cytosol]
   Genes: JKPJFFLP_02420 and JKPJFFLP_03916

26. D-serine transport via proton symport
   H+ [extracellular space] + D-Serine [extracellular space] <=> H+ [cytosol] + D-Serine [cytosol]
   Genes: JKPJFFLP_01667

27. Ethanesulfonate transport via ABC system
   ATP [cytosol] + H2O [cytosol] + Ethanesulfonate [extracellular space] => ADP [cytosol] + H+ [cytosol] + Phosphate [cytosol] + Ethanesulfonate [cytosol]
   Genes: JKPJFFLP_01672 and JKPJFFLP_04427

28. Iron (II) transport via ABC system
   ATP [cytosol] + H2O [cytosol] + Fe2+ [extracellular space] => ADP [cytosol] + Fe2+ [cytosol] + H+ [cytosol] + Phosphate [cytosol]
   Genes: JKPJFFLP_00469 or JKPJFFLP_03183 or (JKPJFFLP_00821 and JKPJFFLP_00822 and JKPJFFLP_00823)

29. Iron (III) transport via ABC system, EC 3.6.3.30
   ATP [cytosol] + H2O [cytosol] + Fe3+ [extracellular space] => ADP [cytosol] + Fe3+ [cytosol] + H+ [cytosol] + Phosphate [cytosol]
   Genes: JKPJFFLP_01895 or JKPJFFLP_01896 or JKPJFFLP_03635 or (JKPJFFLP_01895 and JKPJFFLP_01896)

30. Ferric iron uptake, plasma membrane
   Fe3+ [extracellular space] => Fe3+ [cytosol]
   Genes: JKPJFFLP_04180 or JKPJFFLP_04646

31. D-fructose transport via PEP:Pyr PTS
   Phosphoenolpyruvate [cytosol] + D-Fructose [extracellular space] => D-Fructose 1-phosphate [cytosol] + Pyruvate [cytosol]
   Genes: JKPJFFLP_00775 and JKPJFFLP_01106

32. Fumarate reversible transport via symport
   Fumarate [extracellular space] + H+ [extracellular space] <=> Fumarate [cytosol] + H+ [cytosol]
   Genes: JKPJFFLP_02111

33. D-galactose transport via ABC system, EC 3.6.3.17
   ATP [cytosol] + H2O [cytosol] + D-Galactose [extracellular space] => ADP [cytosol] + D-Galactose [cytosol] + H+ [cytosol] + Phosphate [cytosol]
   Genes: JKPJFFLP_03808

34. D-galactonate transport via proton symport, reversible
   D-Galactonate [extracellular space] + H+ [extracellular space] <=> D-Galactonate [cytosol] + H+ [cytosol]
   Genes: JKPJFFLP_02808 or JKPJFFLP_03908

35. Galactarate transport in via proton symport
   H+ [extracellular space] + D Galactarate [extracellular space] => H+ [cytosol] + D Galactarate [cytosol]
   Genes: JKPJFFLP_02808

36. D galactose transport in via proton symport
   D-Galactose [extracellular space] + H+ [extracellular space] => D-Galactose [cytosol] + H+ [cytosol]
   Genes: JKPJFFLP_00359 or JKPJFFLP_03631

37. Galactitol transport via PEP:Pyr PTS
   Phosphoenolpyruvate [cytosol] + Galactitol [extracellular space] => Galactitol 1-phosphate [cytosol] + Pyruvate [cytosol]
   Genes: JKPJFFLP_00775 and JKPJFFLP_01106

38. D-galacturonate transport via proton symport, reversible
   D-Galacturonate [extracellular space] + H+ [extracellular space] <=> D-Galacturonate [cytosol] + H+ [cytosol]
   Genes: JKPJFFLP_02486 or JKPJFFLP_03630

39. D-glucosamine transport via PEP:Pyr PTS
   Phosphoenolpyruvate [cytosol] + D-Glucosamine [extracellular space] => D-Glucosamine 6-phosphate [cytosol] + Pyruvate [cytosol]
   Genes: JKPJFFLP_00775 and JKPJFFLP_01106

40. Gamma butyrobetaine transport in via ABC system
   ATP [cytosol] + H2O [cytosol] + Gamma-butyrobetaine [extracellular space] => ADP [cytosol] + Gamma-butyrobetaine [cytosol] + H+ [cytosol] + Phosphate [cytosol]
   Genes: JKPJFFLP_03845 and JKPJFFLP_03846 and JKPJFFLP_03847

41. D-glucose transport via ABC system, EC 3.6.3.17
   ATP [cytosol] + H2O [cytosol] + D-Glucose [extracellular space] => ADP [cytosol] + D-Glucose [cytosol] + H+ [cytosol] + Phosphate [cytosol]
   Genes: JKPJFFLP_03511 and JKPJFFLP_05148

42. D gluconate transport via proton symport
   H+ [extracellular space] + D Gluconate [extracellular space] => H+ [cytosol] + D Gluconate [cytosol]

43. D-glucose transport via PEP:Pyr PTS
   Phosphoenolpyruvate [cytosol] + D-Glucose [extracellular space] => D-Glucose 6-phosphate [cytosol] + Pyruvate [cytosol]
   Genes: JKPJFFLP_00775 and JKPJFFLP_01106

44. D-glucuronate transport via proton symport, reversible
   D-Glucuronate [extracellular space] + H+ [extracellular space] <=> D-Glucuronate [cytosol] + H+ [cytosol]
   Genes: JKPJFFLP_02486 or JKPJFFLP_03630 or JKPJFFLP_03966

45. L-glutamine transport via ABC system, EC 3.6.3.21
   ATP [cytosol] + H2O [cytosol] + L-Glutamine [extracellular space] => ADP [cytosol] + L-Glutamine [cytosol] + H+ [cytosol] + Phosphate [cytosol]
   Genes: JKPJFFLP_02275 or JKPJFFLP_02690

46. L-glutamate transport via ABC system, EC 3.6.3.21
   ATP [cytosol] + H2O [cytosol] + L-Glutamate [extracellular space] => ADP [cytosol] + L-Glutamate [cytosol] + H+ [cytosol] + Phosphate [cytosol]
   Genes: JKPJFFLP_03322 or (JKPJFFLP_02275 and JKPJFFLP_02276)

47. Glycine transport via ABC system
   ATP [cytosol] + H2O [cytosol] + Glycine [periplasm] => ADP [cytosol] + Glycine [cytosol] + H+ [cytosol] + Phosphate [cytosol]
   Genes: JKPJFFLP_02275 or (JKPJFFLP_00761 and JKPJFFLP_02798 and JKPJFFLP_04432)

48. Glycine betaine transport via ABC system
   ATP [cytosol] + H2O [cytosol] + Glycine betaine [extracellular space] => ADP [cytosol] + Glycine betaine [cytosol] + H+ [cytosol] + Phosphate [cytosol]
   Genes: JKPJFFLP_03322 or JKPJFFLP_05104 or (JKPJFFLP_00850 and JKPJFFLP_00851) or (JKPJFFLP_03845 and JKPJFFLP_03847) or (JKPJFFLP_00850 and JKPJFFLP_00851 and JKPJFFLP_00852) or (JKPJFFLP_03845 and JKPJFFLP_03846 and JKPJFFLP_03847)

49. Sn-Glycerol 3-phosphate transport via ABC system, EC 3.6.3.20
   ATP [cytosol] + H2O [cytosol] + Glycerol 3-phosphate [extracellular space] => ADP [cytosol] + Glycerol 3-phosphate [cytosol] + H+ [cytosol] + Phosphate [cytosol]
   Genes: (JKPJFFLP_00763 and JKPJFFLP_05148) or (JKPJFFLP_03510 and JKPJFFLP_03511) or (JKPJFFLP_03814 and JKPJFFLP_03815) or (JKPJFFLP_03814 and JKPJFFLP_03816)

50. Glycerol-3-phosphate : phosphate antiporter
   Phosphate [cytosol] + Glycerol 3-phosphate [extracellular space] => Glycerol 3-phosphate [cytosol] + Phosphate [extracellular space]
   Genes: JKPJFFLP_03843

51. Glycerol transport via uniport (facilitated diffusion)
   Glycerol [extracellular space] => Glycerol [cytosol]
   Genes: JKPJFFLP_04693

52. Bicarbonate transport via ABC
   ATP [cytosol] + H2O [cytosol] + Bicarbonate [extracellular space] => ADP [cytosol] + H+ [cytosol] + Bicarbonate [cytosol] + Phosphate [cytosol]
   Genes: JKPJFFLP_03209

53. Hexadecanoate transport via proton symport
   H+ [periplasm] + Hexadecanoate (n-C16:0) [periplasm] => H+ [cytosol] + Hexadecanoate (n-C16:0) [cytosol]
   Genes: JKPJFFLP_01928

54. Hexanesulfonate transport via ABC system
   ATP [cytosol] + H2O [cytosol] + Hexanesulfonate [extracellular space] => ADP [cytosol] + H+ [cytosol] + Phosphate [cytosol] + Hexanesulfonate [cytosol]
   Genes: JKPJFFLP_01672 and JKPJFFLP_04427

55. L histidine reversible transport via proton symport
   H+ [extracellular space] + L-Histidine [extracellular space] <=> H+ [cytosol] + L-Histidine [cytosol]
   Genes: JKPJFFLP_01667

56. Hydroquinone transport inout via proton symport
   H+ [extracellular space] + Hydroquinone [extracellular space] <=> H+ [cytosol] + Hydroquinone [cytosol]

57. L-isoleucine transport via ABC system
   ATP [cytosol] + H2O [cytosol] + L-Isoleucine [extracellular space] => ADP [cytosol] + H+ [cytosol] + L-Isoleucine [cytosol] + Phosphate [cytosol]
   Genes: (JKPJFFLP_02621 and JKPJFFLP_02797 and JKPJFFLP_02798 and JKPJFFLP_03558) or (JKPJFFLP_02623 and JKPJFFLP_03557 and JKPJFFLP_03558 and JKPJFFLP_04430)

58. Inosine transport in via proton symport
   H+ [extracellular space] + Inosine [extracellular space] => H+ [cytosol] + Inosine [cytosol]
   Genes: JKPJFFLP_01681

59. Inositol transport in via ABC transport
   ATP [cytosol] + H2O [cytosol] + Myo-Inositol [extracellular space] => ADP [cytosol] + H+ [cytosol] + Myo-Inositol [cytosol] + Phosphate [cytosol]
   Genes: JKPJFFLP_03511 and JKPJFFLP_03785 and JKPJFFLP_04403 and JKPJFFLP_05198

60. Inositol transport in via proton symport
   H+ [extracellular space] + Myo-Inositol [extracellular space] <=> H+ [cytosol] + Myo-Inositol [cytosol]

61. Isethionate transport via ABC system
   ATP [cytosol] + H2O [cytosol] + Isethionate [extracellular space] => ADP [cytosol] + H+ [cytosol] + Phosphate [cytosol] + Isethionate [cytosol]
   Genes: JKPJFFLP_01672 and JKPJFFLP_04427

62. Potassium ABC transporter, EC 3.6.3.12
   ATP [cytosol] + H2O [cytosol] + Potassium [extracellular space] => ADP [cytosol] + H+ [cytosol] + Potassium [cytosol] + Phosphate [cytosol]
   Genes: JKPJFFLP_05630 or (JKPJFFLP_05630 and JKPJFFLP_05890)

63. Potassium transport via uniport (facilitated diffusion)
   Potassium [extracellular space] => Potassium [cytosol]
   Genes: JKPJFFLP_00843

64. Lactose transport via ABC system (import)
   ATP [cytosol] + H2O [cytosol] + Lactose [extracellular space] => ADP [cytosol] + H+ [cytosol] + Lactose [cytosol] + Phosphate [cytosol]
   Genes: JKPJFFLP_03785 or (JKPJFFLP_03814 and JKPJFFLP_04404)

65. Cysteate transport via ABC system
   ATP [cytosol] + H2O [cytosol] + L-Cysteate [extracellular space] => ADP [cytosol] + H+ [cytosol] + Phosphate [cytosol] + L-Cysteate [cytosol]
   Genes: JKPJFFLP_01672 and JKPJFFLP_04427

66. L-leucine transport via ABC system
   ATP [cytosol] + H2O [cytosol] + L-Leucine [extracellular space] => ADP [cytosol] + H+ [cytosol] + L-Leucine [cytosol] + Phosphate [cytosol]
   Genes: (JKPJFFLP_02621 and JKPJFFLP_02797 and JKPJFFLP_02798 and JKPJFFLP_03558) or (JKPJFFLP_02623 and JKPJFFLP_03557 and JKPJFFLP_03558 and JKPJFFLP_04430)

67. L lysine transport out via proton antiport reversible
   L-Lysine [cytosol] + H+ [extracellular space] => H+ [cytosol] + L-Lysine [extracellular space]
   Genes: JKPJFFLP_01615

68. D malate transport in via proton symport
   H+ [extracellular space] + D-Malate [extracellular space] => H+ [cytosol] + D-Malate [cytosol]

69. Malate HNa lactate antiporter
   L-Lactate [cytosol] + Sodium [cytosol] + 2 H+ [extracellular space] + L-Malate [extracellular space] => 2 H+ [cytosol] + L-Malate [cytosol] + L-Lactate [extracellular space] + Sodium [extracellular space]
   Genes: JKPJFFLP_04357

70. L malate reversible transport via proton symport
   H+ [extracellular space] + L-Malate [extracellular space] <=> H+ [cytosol] + L-Malate [cytosol]
   Genes: JKPJFFLP_02111

71. Maltose transport via ABC system, EC 3.6.3.19
   ATP [cytosol] + H2O [cytosol] + Maltose [extracellular space] => ADP [cytosol] + H+ [cytosol] + Maltose [cytosol] + Phosphate [cytosol]
   Genes: JKPJFFLP_03511 or JKPJFFLP_03785 or (JKPJFFLP_00763 and JKPJFFLP_05148) or (JKPJFFLP_03511 and JKPJFFLP_05148) or (JKPJFFLP_03785 and JKPJFFLP_05199)

72. MALTHPabc
   ATP [cytosol] + H2O [cytosol] + Maltoheptaose [extracellular space] => ADP [cytosol] + H+ [cytosol] + Maltoheptaose [cytosol] + Phosphate [cytosol]
   Genes: JKPJFFLP_03511 and JKPJFFLP_05148

73. Maltohexaose transport via ABC system
   ATP [cytosol] + H2O [cytosol] + Maltohexaose [extracellular space] => ADP [cytosol] + H+ [cytosol] + Maltohexaose [cytosol] + Phosphate [cytosol]
   Genes: JKPJFFLP_03511

74. Maltotriose transport via ABC system, EC 3.6.3
   ATP [cytosol] + H2O [cytosol] + Maltotriose [extracellular space] => ADP [cytosol] + H+ [cytosol] + Maltotriose [cytosol] + Phosphate [cytosol]
   Genes: JKPJFFLP_03511 or JKPJFFLP_03785

75. D-mannose transport via PEP:Pyr PTS
   Phosphoenolpyruvate [cytosol] + D-Mannose [extracellular space] => D-Mannose 6-phosphate [cytosol] + Pyruvate [cytosol]
   Genes: JKPJFFLP_00775 and JKPJFFLP_01106

76. L-methionine transport via ABC system
   ATP [cytosol] + H2O [cytosol] + L-Methionine [extracellular space] => ADP [cytosol] + H+ [cytosol] + L-Methionine [cytosol] + Phosphate [cytosol]
   Genes: JKPJFFLP_03322 or (JKPJFFLP_04389 and JKPJFFLP_04391) or (JKPJFFLP_04388 and JKPJFFLP_04389 and JKPJFFLP_04391)

77. L methionine S oxide transport via ABC system
   ATP [cytosol] + H2O [cytosol] + L Methionine S oxide [extracellular space] => ADP [cytosol] + H+ [cytosol] + Phosphate [cytosol] + L Methionine S oxide [cytosol]
   Genes: JKPJFFLP_03322 or (JKPJFFLP_04388 and JKPJFFLP_04389 and JKPJFFLP_04391)

78. L methionine R oxide transport via ABC system
   ATP [cytosol] + H2O [cytosol] + L methionine R oxide [extracellular space] => ADP [cytosol] + H+ [cytosol] + Phosphate [cytosol] + L methionine R oxide [cytosol]
   Genes: JKPJFFLP_03322 or (JKPJFFLP_04388 and JKPJFFLP_04389 and JKPJFFLP_04391)

79. Magnesium transport in/out via permease (no H+)
   Magnesium [extracellular space] => Magnesium [cytosol]
   Genes: JKPJFFLP_01309 or JKPJFFLP_01909

80. Manganese transport via ABC system, EC 3.6.3.35
   ATP [cytosol] + H2O [cytosol] + Mn2+ [extracellular space] => ADP [cytosol] + H+ [cytosol] + Mn2+ [cytosol] + Phosphate [cytosol]
   Genes: JKPJFFLP_03648

81. Manganese transport in via proton symport
   H+ [extracellular space] + Mn2+ [extracellular space] => H+ [cytosol] + Mn2+ [cytosol]
   Genes: JKPJFFLP_01306 or JKPJFFLP_02428

82. Molybdate transport via ABC system, EC 3.6.3.29
   ATP [cytosol] + H2O [cytosol] + Molybdate [extracellular space] => ADP [cytosol] + H+ [cytosol] + Molybdate [cytosol] + Phosphate [cytosol]
   Genes: JKPJFFLP_02918 or JKPJFFLP_02921 or (JKPJFFLP_02918 and JKPJFFLP_02921)

83. Methanesulfonate transport via ABC system
   ATP [cytosol] + H2O [cytosol] + Methanesulfonate [extracellular space] => ADP [cytosol] + H+ [cytosol] + Methanesulfonate [cytosol] + Phosphate [cytosol]
   Genes: JKPJFFLP_01672 and JKPJFFLP_04427

84. Active co2 transporter facilitator (periplasm)
   3 H+ [cytosol] + H2O [cytosol] + NADPH [cytosol] + CO2 [periplasm] + Plastoquinone [periplasm] => Bicarbonate [cytosol] + NADP+ [cytosol] + 3 H+ [periplasm] + Plastoquinol [periplasm]
   Genes: JKPJFFLP_04292 and JKPJFFLP_04294 and JKPJFFLP_04297 and JKPJFFLP_04298

85. Ammonia ireversible transport (periplasm)
   H+ [periplasm] + Ammonium [periplasm] => H+ [cytosol] + Ammonium [cytosol]
   Genes: JKPJFFLP_01946

86. Nickel transport via ABC system, EC 3.6.3.24
   ATP [cytosol] + H2O [cytosol] + Nickel [extracellular space] => ADP [cytosol] + H+ [cytosol] + Nickel [cytosol] + Phosphate [cytosol]
   Genes: JKPJFFLP_02478 or JKPJFFLP_03457 or (JKPJFFLP_03223 and JKPJFFLP_04389)

87. Nitrate transport in via proton symport
   H+ [extracellular space] + Nitrate [extracellular space] => H+ [cytosol] + Nitrate [cytosol]
   Genes: JKPJFFLP_00007

88. O-antigen unit (O5) translocase
   H+ [periplasm] + Undecaprenyl diphosphate galactose-rhamnose-mannose-abequose-acetyl [cytosol] => H+ [cytosol] + Undecaprenyl diphosphate galactose-rhamnose-mannose-abequose-acetyl [periplasm]

89. O-antigen unit (O5) translocase
   Undecaprenyl diphosphate galactose-rhamnose-mannose-abequose-acetyl [periplasm] => Undecaprenyl diphosphate galactose-rhamnose-mannose-abequose-acetyl [extracellular space]

90. PACt2r
   H+ [extracellular space] + Phenylacetic acid [extracellular space] <=> H+ [cytosol] + Phenylacetic acid [cytosol]

91. L phenylalanine reversible transport via proton symport
   H+ [extracellular space] + L-Phenylalanine [extracellular space] <=> H+ [cytosol] + L-Phenylalanine [cytosol]
   Genes: JKPJFFLP_01667

92. Phosphate transport via ABC system, EC 3.6.3.27
   ATP [cytosol] + H2O [cytosol] + Phosphate [extracellular space] => ADP [cytosol] + H+ [cytosol] + 2 Phosphate [cytosol]
   Genes: JKPJFFLP_00323 or JKPJFFLP_00335 or JKPJFFLP_03322

93. Phosphate transport in/out via three Na+ symporter
   3 Sodium [extracellular space] + Phosphate [extracellular space] => 3 Sodium [cytosol] + Phosphate [cytosol]
   Genes: JKPJFFLP_00216

94. L-proline transport via ABC system
   ATP [cytosol] + H2O [cytosol] + L-Proline [extracellular space] => ADP [cytosol] + H+ [cytosol] + Phosphate [cytosol] + L-Proline [cytosol]
   Genes: JKPJFFLP_03322 or JKPJFFLP_05104 or (JKPJFFLP_00850 and JKPJFFLP_00851) or (JKPJFFLP_03845 and JKPJFFLP_03847) or (JKPJFFLP_00850 and JKPJFFLP_00851 and JKPJFFLP_00852)

95. O Phospho L serine transport in via proton symport
   H+ [extracellular space] + O-Phospho-L-serine [extracellular space] <=> H+ [cytosol] + O-Phospho-L-serine [cytosol]

96. Putrescine transport via ABC system, EC 3.6.3.31
   ATP [cytosol] + H2O [cytosol] + Putrescine [extracellular space] => ADP [cytosol] + H+ [cytosol] + Phosphate [cytosol] + Putrescine [cytosol]
   Genes: JKPJFFLP_00823 or JKPJFFLP_02918

97. Salicin transport via PEP:Pyr PTS
   Phosphoenolpyruvate [cytosol] + Salicin [extracellular space] => Pyruvate [cytosol] + Salicin 6-phosphate [cytosol]
   Genes: JKPJFFLP_00775 and JKPJFFLP_01106

98. L-serine transport via ABC system (periplasm)
   ATP [cytosol] + H2O [cytosol] + L-Serine [periplasm] => ADP [cytosol] + H+ [cytosol] + Phosphate [cytosol] + L-Serine [cytosol]
   Genes: JKPJFFLP_00761 and JKPJFFLP_02798 and JKPJFFLP_04432

99. L serine reversible transport via proton symport
   H+ [extracellular space] + L-Serine [extracellular space] <=> H+ [cytosol] + L-Serine [cytosol]
   Genes: JKPJFFLP_01667

100. Spermidine transport via ABC system, EC 3.6.3.31
   ATP [cytosol] + H2O [cytosol] + Spermidine [extracellular space] => ADP [cytosol] + H+ [cytosol] + Phosphate [cytosol] + Spermidine [cytosol]
   Genes: JKPJFFLP_00288 or JKPJFFLP_00823

101. Sulfur diffusion
   Sulfur [extracellular space] <=> Sulfur [cytosol]
   Genes: none (spontaneous)

102. Sucrose transport via PEP:Pyr PTS
   Phosphoenolpyruvate [cytosol] + Sucrose [extracellular space] => Pyruvate [cytosol] + Sucrose 6-phosphate [cytosol]
   Genes: JKPJFFLP_00775 and JKPJFFLP_01106

103. Sulfoacetate transport via ABC system
   ATP [cytosol] + H2O [cytosol] + Sulfoacetate [extracellular space] => ADP [cytosol] + H+ [cytosol] + Phosphate [cytosol] + Sulfoacetate [cytosol]
   Genes: JKPJFFLP_01672 and JKPJFFLP_04427

104. Tartrate/succinate antiporter
   Succinate [cytosol] + L-tartrate [extracellular space] <=> L-tartrate [cytosol] + Succinate [extracellular space]

105. Taurine transport via ABC system, EC 3.6.3.36
   ATP [cytosol] + H2O [cytosol] + Taurine [extracellular space] => ADP [cytosol] + H+ [cytosol] + Phosphate [cytosol] + Taurine [cytosol]
   Genes: JKPJFFLP_01673 or (JKPJFFLP_01672 and JKPJFFLP_04427) or (JKPJFFLP_04425 and JKPJFFLP_04427)

106. L threonine reversible transport via proton symport
   H+ [extracellular space] + L-Threonine [extracellular space] <=> H+ [cytosol] + L-Threonine [cytosol]
   Genes: JKPJFFLP_04400

107. Trehalose  transport via ABC system
   ATP [cytosol] + H2O [cytosol] + Trehalose [extracellular space] => ADP [cytosol] + H+ [cytosol] + Phosphate [cytosol] + Trehalose [cytosol]
   Genes: JKPJFFLP_03785 or (JKPJFFLP_03511 and JKPJFFLP_05148)

108. L tryptophan reversible transport via proton symport
   H+ [extracellular space] + L-Tryptophan [extracellular space] <=> H+ [cytosol] + L-Tryptophan [cytosol]
   Genes: JKPJFFLP_01667

109. L tyrosine reversible transport via proton symport
   H+ [extracellular space] + L-Tyrosine [extracellular space] <=> H+ [cytosol] + L-Tyrosine [cytosol]
   Genes: JKPJFFLP_01667

110. Uracil transport in via proton symport
   H+ [extracellular space] + Uracil [extracellular space] => H+ [cytosol] + Uracil [cytosol]
   Genes: JKPJFFLP_00995

111. Urate permease
   H+ [extracellular space] + Urate [extracellular space] <=> H+ [cytosol] + Urate [cytosol]
   Genes: JKPJFFLP_00866 or JKPJFFLP_04355

112. L-valine transport via ABC system
   ATP [cytosol] + H2O [cytosol] + L-Valine [extracellular space] => ADP [cytosol] + H+ [cytosol] + Phosphate [cytosol] + L-Valine [cytosol]
   Genes: (JKPJFFLP_02621 and JKPJFFLP_02797 and JKPJFFLP_02798 and JKPJFFLP_03558) or (JKPJFFLP_02623 and JKPJFFLP_03557 and JKPJFFLP_03558 and JKPJFFLP_04430)

113. Xanthine transport in via proton symport
   H+ [extracellular space] + Xanthine [extracellular space] => H+ [cytosol] + Xanthine [cytosol]
   Genes: JKPJFFLP_00866 or JKPJFFLP_04355

114. D-xylose transport via ABC system
   ATP [cytosol] + H2O [cytosol] + D-Xylose [extracellular space] => ADP [cytosol] + H+ [cytosol] + Phosphate [cytosol] + D-Xylose [cytosol]
   Genes: JKPJFFLP_03808 or (JKPJFFLP_02418 and JKPJFFLP_02419) or (JKPJFFLP_03511 and JKPJFFLP_05148) or (JKPJFFLP_03807 and JKPJFFLP_03891 and JKPJFFLP_03941)

115. D-xylose transport in via proton symport
   H+ [extracellular space] + D-Xylose [extracellular space] => H+ [cytosol] + D-Xylose [cytosol]
   Genes: JKPJFFLP_03631 or JKPJFFLP_05015

116. Acetoin transport via ABC system
   ATP [cytosol] + H2O [cytosol] + R Acetoin [extracellular space] => ADP [cytosol] + H+ [cytosol] + Phosphate [cytosol] + R Acetoin [cytosol]
   Genes: JKPJFFLP_02511 and JKPJFFLP_02512 and JKPJFFLP_05104

117. Acetoin efflux  via ABC system
   ATP [cytosol] + H2O [cytosol] + R Acetoin [cytosol] => ADP [cytosol] + H+ [cytosol] + Phosphate [cytosol] + R Acetoin [extracellular space]
   Genes: JKPJFFLP_02511 and JKPJFFLP_02512 and JKPJFFLP_05104

118. Cobalt transport via ABC system
   ATP [cytosol] + H2O [cytosol] + Co2+ [extracellular space] => ADP [cytosol] + Co2+ [cytosol] + H+ [cytosol] + Phosphate [cytosol]
   Genes: JKPJFFLP_00964 or JKPJFFLP_03500 or (JKPJFFLP_02157 and JKPJFFLP_02158 and JKPJFFLP_02159)

119. Cobalt (Co+2) transport via diffusion (extracellular to cytoplasm)
   Co2+ [cytosol] <=> Co2+ [extracellular space]
   Genes: JKPJFFLP_01909

120. D-ribose transport via ABC system, EC 3.6.3.17
   ATP [cytosol] + H2O [cytosol] + D-Ribose [extracellular space] => ADP [cytosol] + H+ [cytosol] + Phosphate [cytosol] + D-Ribose [cytosol]
   Genes: JKPJFFLP_03808 or JKPJFFLP_04483 or (JKPJFFLP_03511 and JKPJFFLP_05148) or (JKPJFFLP_03939 and JKPJFFLP_03940) or (JKPJFFLP_03807 and JKPJFFLP_03809 and JKPJFFLP_03939 and JKPJFFLP_03944) or (JKPJFFLP_03939 and JKPJFFLP_04483 and JKPJFFLP_04493 and JKPJFFLP_04495) or (JKPJFFLP_03939 and JKPJFFLP_04483 and JKPJFFLP_04493 and JKPJFFLP_05323)

121. D ribose transport out via ABC system
   ATP [cytosol] + H2O [cytosol] + D-Ribose [cytosol] => ADP [cytosol] + H+ [cytosol] + Phosphate [cytosol] + D-Ribose [extracellular space]
   Genes: JKPJFFLP_03939 and JKPJFFLP_04483 and JKPJFFLP_04493 and JKPJFFLP_04495

122. Zinc transport out via antiport
   Zinc [cytosol] + H+ [extracellular space] + Potassium [extracellular space] => H+ [cytosol] + Potassium [cytosol] + Zinc [extracellular space]
   Genes: JKPJFFLP_03248

123. Zinc transport via ABC system, EC 3.6.3.5
   ATP [cytosol] + H2O [cytosol] + Zinc [extracellular space] => ADP [cytosol] + H+ [cytosol] + Phosphate [cytosol] + Zinc [cytosol]
   Genes: JKPJFFLP_03648 or JKPJFFLP_04526

Subsystem: Transport